# Cardiolipin Biosynthesis CL(16:0/16:0/18:1(11Z)/20:4(8Z,11Z,14Z,17Z)) (SMP0083415, PW084433)

Organism: Caenorhabditis elegans
Category: Metabolite Pathway / Metabolic

## Summary
Cardiolipin (CL) is an important component of the inner mitochondrial membrane where it constitutes about 20% of the total lipid composition. It is essential for the optimal function of numerous enzymes that are involved in mitochondrial energy metabolism (Wikipedia). Cardiolipin biosynthesis occurs mainly in the mitochondria, but there also exists an alternative synthesis route for CDP-diacylglycerol that takes place in the endoplasmic reticulum. This second route may supplement this pathway. All membrane-localized enzymes are coloured dark green in the image. First, dihydroxyacetone phosphate (or glycerone phosphate) from glycolysis is used by the cytosolic enzyme glycerol-3-phosphate dehydrogenase [NAD(+)] to synthesize sn-glycerol 3-phosphate. Second, the mitochondrial outer membrane enzyme glycerol-3-phosphate acyltransferase esterifies an acyl-group to the sn-1 position of sn-glycerol 3-phosphate to form 1-acyl-sn-glycerol 3-phosphate (lysophosphatidic acid or LPA). Third, the enzyme 1-acyl-sn-glycerol-3-phosphate acyltransferase converts LPA into phosphatidic acid (PA or 1,2-diacyl-sn-glycerol 3-phosphate) by esterifying an acyl-group to the sn-2 position of the glycerol backbone. PA is then transferred to the inner mitochondrial membrane to continue cardiolipin synthesis. Fourth, magnesium-dependent phosphatidate cytidylyltransferase catalyzes the conversion of PA into CDP-diacylglycerol. Fifth, CDP-diacylglycerol--glycerol-3-phosphate 3-phosphatidyltransferase synthesizes phosphatidylglycerophosphate (PGP). Sixth, phosphatidylglycerophosphatase and protein-tyrosine phosphatase dephosphorylates PGP to form phosphatidylglycerol (PG). Last, cardiolipin synthase catalyzes the synthesis of cardiolipin by transferring a phosphatidyl group from a second CDP-diacylglycerol to PG.

## Reactions
1. NADH + Dihydroxyacetone phosphate + Hydrogen Ion => NAD + Glycerol 3-phosphate; catalyst: Glycerol-3-phosphate dehydrogenase [NAD(+)], cytoplasmic (gpdh-2)
2. Palmityl-CoA + Glycerol 3-phosphate => Coenzyme A + LPA(16:0/0:0); catalyst: Probable glycerol-3-phosphate acyltransferase, mitochondrial (acl-6)
3. Palmityl-CoA + LPA(16:0/0:0) => Coenzyme A + PA(16:0/16:0); catalyst: Putative 1-acyl-sn-glycerol-3-phosphate acyltransferase acl-1 (acl-1)
4. Transport: PA(16:0/16:0) [Mitochondrial Outer Membrane] => PA(16:0/16:0) [Mitochondrial Inner Membrane]
5. Cytidine triphosphate + PA(16:0/16:0) => Pyrophosphate + CDP-DG(16:0/16:0); catalyst: Phosphatidate cytidylyltransferase (cdgs-1); EC 2.7.7.41
6. Glycerol 3-phosphate + CDP-DG(16:0/16:0) => Cytidine monophosphate + PGP(16:0/16:0); catalyst: CDP-diacylglycerol--glycerol-3-phosphate 3-phosphatidyltransferase (pgs-1); EC 2.7.8.5
7. Water + PGP(16:0/16:0) => PG(16:0/16:0) + Phosphate; catalyst: Uncharacterized protein (F13D11.3)
8. PG(16:0/16:0) + CDP-DG(18:1(11Z)/20:4(8Z,11Z,14Z,17Z)) => Cytidine monophosphate + CL(16:0/16:0/18:1(11Z)/20:4(8Z,11Z,14Z,17Z)); catalyst: Probable cardiolipin synthase (CMP-forming) (crls-1)

## Linked pathways
Glycolysis via Dihydroxyacetone phosphate

## Proteins
Probable glycerol-3-phosphate dehydrogenase 2 (gpdh-2, P34517); Probable cardiolipin synthase (CMP-forming) (crls-1, O01916); Uncharacterized protein (F13D11.3, Q19388); CDP-diacylglycerol--glycerol-3-phosphate 3-phosphatidyltransferase (pgs-1, Q9BL79); Phosphatidate cytidylyltransferase (cdgs-1, P53439); Putative 1-acyl-sn-glycerol-3-phosphate acyltransferase acl-1 (acl-1, Q93841); Probable glycerol-3-phosphate acyltransferase, mitochondrial (acl-6, Q22949)

## Metabolites
CDP-DG(16:0/16:0); CDP-DG(18:1(11Z)/20:4(8Z,11Z,14Z,17Z)); CL(16:0/16:0/18:1(11Z)/20:4(8Z,11Z,14Z,17Z)); Coenzyme A; Cytidine monophosphate; Cytidine triphosphate; Dihydroxyacetone phosphate; Glycerol 3-phosphate; Hydrogen Ion; LPA(16:0/0:0); NAD; NADH; PA(16:0/16:0); PG(16:0/16:0); PGP(16:0/16:0); Palmityl-CoA; Phosphate; Pyrophosphate; Water

## References
PMID 22409430, PMID 28978773, PMID 26121959, PMID 7906398, PMID 9851916, PMID 24449268